Unassigned in Cutibacterium acnes HL096PA1
Subsystem of AGORA2 Cutibacterium acnes HL096PA1, a genome-scale metabolic model of Cutibacterium acnes HL096PA1, version 2.01. It holds 5 reactions and 22 genes.

1. Propanoate:CoA ligase (AMP-forming) irreversible (r0318i)
   ATP + H+ + Propionate -> Propinol adenylate + Diphosphate  (cytosol)
   Genes: PAGK_RS06485 or PAGK_RS06480 or PAGK_RS12810

2. Propinol Adenylate:Coa Ligase (AMP-Forming) Ec:6.2.1.17 Ec:6.2.1.1 (r0220)
   Propinol adenylate + CoA <-> AMP + H+ + Propanoyl-CoA  (cytosol)
   Genes: PAGK_RS12810 or PAGK_RS06480 or PAGK_RS06485

3. ATP:(R)-Glycerate 3-Phosphotransferase Ec:2.7.1.31 (r0339)
   ATP + D-glycerate -> 3-Phospho-D-glycerate + ADP + H+  (cytosol)
   Genes: (PAGK_RS11480 or PAGK_RS06735 or WP_073842130.1 or PAGK_RS01420 or PAGK_RS08305 or PAGK_RS12735 or PAGK_RS12730 or PAGK_RS04850 or PAGK_RS13265 or PAGK_RS00210 or PAGK_RS12360 or PAGK_RS06685 or PAGK_RS06675 or PAGK_RS06370 or PAGK_RS04435 or PAGK_RS12220) or (WP_002520548.1 or PAGK_RS04900)

4. Isocitrate:NADP+ Oxidoreductase (Decarboxylating) Ec:1.1.1.42 (r0422)
   Isocitrate + NADP+ <-> oxalatosuccinate(3-) + H+ + NADPH  (cytosol)
   Genes: PAGK_RS08695

5. Oxalosuccinate:NADP+ Oxidoreductase (Decarboxylating) Ec:1.1.1.42 (r0082)
   oxalatosuccinate(3-) + H+ -> 2-Oxoglutarate + CO2  (cytosol)
   Genes: PAGK_RS08695

Genes: PAGK_RS08695, PAGK_RS12810, PAGK_RS06480, PAGK_RS06485, PAGK_RS11480, PAGK_RS06735, WP_073842130.1, PAGK_RS01420, PAGK_RS08305, PAGK_RS12735, PAGK_RS12730, PAGK_RS04850, PAGK_RS13265, PAGK_RS00210, PAGK_RS12360, PAGK_RS06685, PAGK_RS06675, PAGK_RS06370, PAGK_RS04435, PAGK_RS12220, WP_002520548.1, PAGK_RS04900